Mycoplasma_genitalium_G-37_SEED_model (yw595/SEED): Pyrimidine metabolism
Organism: Mycoplasmoides genitalium
7 reactions and 6 genes.
The model file names no subsystems; reactions are grouped by the subsystem or pathway that their identifiers have in BiGG, VMH, KEGG or MetaCyc, so a group may be only a fragment of its pathway.

reaction | equation | compartment | EC | gene rule | PMID
2'-Deoxyuridine 5'-diphosphate:oxidized-thioredoxin | UDP + trdrd → H2O + dUDP + trdox | cytosol | 1.17.4.1 | peg.235 and peg.236 and peg.237 | -
ATP:dTMP phosphotransferase | ATP + dUMP ⇌ ADP + dUDP | cytosol | 2.7.4.4 | peg.448 | -
ITP:cytidine 5'-phosphotransferase | ITP + Cytidine ⇌ CMP + IDP | cytosol | 2.7.1.48 | peg.341 | -
2'-Deoxycytidine diphosphate:oxidized-thioredoxin 2'-oxidoreductase | CDP + trdrd → H2O + dCDP + trdox | cytosol | 1.17.4.1 | peg.235 and peg.236 and peg.237 | -
ATP:nucleoside-diphosphate phosphatransferase | ATP + dCDP ⇌ ADP + dCTP | cytosol | 2.7.4.6 | GAPFILLING | -
ATP:nucleoside-phosphate phosphotransferase | ATP + UMP ⇌ ADP + UDP | cytosol | 2.7.4.4 | peg.448 | -
ATP:nucleoside-diphosphate phosphatransferase | ATP + CDP ⇌ ADP + CTP | cytosol | 2.7.4.6 | GAPFILLING | -

Genes: peg.235, peg.236, peg.237, peg.341, peg.448, GAPFILLING